Nucleotide excision repair - Helicobacter pylori B8
KEGG pathway hpl03420
Organism: Helicobacter pylori B8 (Prokaryotes > Bacteria > Campylobacterota > Helicobacter)
Derived from the reference map by orthology, which does not show that the pathway is active here.
Class: Genetic Information Processing > Replication and repair

[Genes]
mfd (HPB8_1669): transcription-repair coupling factor (superfamily II helicase) [K03723; EC 5.6.2.4]
uvrA (HPB8_909): excinuclease ABC, subunit A [K03701]
uvrB (HPB8_390): excinuclease ABC subunit B [K03702]
uvrC (HPB8_1030): excinuclease ABC subunit C [K03703]
uvrD (HPB8_52): DNA helicase II / ATP-dependent DNA helicase PcrA [K03657; EC 5.6.2.4]
rep (HPB8_641): Rep helicase, single-stranded DNA-dependent ATPase (Rep) [K03657; EC 5.6.2.4]
ligA (HPB8_813): NAD-dependent DNA ligase LigA [K01972; EC 6.5.1.2]
